A KEGG organism pathway
Organism: Alcanivorax sp. NBRC 101098 (Prokaryotes > Bacteria > other Gammaproteobacteria > Alcanivorax)
Derived from the reference map by orthology, which does not show that the pathway is active here.

Reaction sequence 1 (genes listed for only part of it):
1) L-Leucine <=> 4-Methyl-2-oxopentanoate. L-Leucine + 2-Oxoglutarate <=> 4-Methyl-2-oxopentanoate + L-Glutamate (R01090, EC 2.6.1.42). Catalysed by branched-chain amino acid aminotransferase: AS19_23640.
2) 4-Methyl-2-oxopentanoate + Enzyme N6-(lipoyl)lysine => [Dihydrolipoyllysine-residue (2-methylpropanoyl)transferase] S-(3-methylbutanoyl)dihydrolipoyllysine. Reaction R07601 then R07602. No gene is listed for this step.
3) [Dihydrolipoyllysine-residue (2-methylpropanoyl)transferase] S-(3-methylbutanoyl)dihydrolipoyllysine => 3-Methylbutanoyl-CoA + Enzyme N6-(dihydrolipoyl)lysine. Reaction R04097. No gene is listed for this step.
4) Enzyme N6-(dihydrolipoyl)lysine => Enzyme N6-(lipoyl)lysine. Enzyme N6-(dihydrolipoyl)lysine + NAD+ <=> Enzyme N6-(lipoyl)lysine + NADH + H+ (R07618, EC 1.8.1.4). Catalysed by dihydrolipoyl dehydrogenase: AS19_15450.
5) From the product of step 3: 3-Methylbutanoyl-CoA => 3-Methylcrotonyl-CoA. 3-Methylbutanoyl-CoA + FAD <=> 3-Methylcrotonyl-CoA + FADH2 (R04095, EC 1.3.8.4, 1.3.8.7). Catalysed by acyl-CoA dehydrogenase: AS19_10190, AS19_13360, AS19_17580, AS19_18260, AS19_25820; isovaleryl-CoA dehydrogenase: AS19_13120.
6) 3-Methylcrotonyl-CoA => 3-Methylglutaconyl-CoA. ATP + 3-Methylcrotonyl-CoA + HCO3- <=> ADP + Orthophosphate + 3-Methylglutaconyl-CoA (R04138, EC 6.4.1.4). Catalysed by 3-methylcrotonyl-CoA carboxylase alpha subunit: AS19_13090; 3-methylcrotonyl-CoA carboxylase beta subunit: AS19_13110.
7) 3-Methylglutaconyl-CoA <=> (S)-3-Hydroxy-3-methylglutaryl-CoA. (S)-3-Hydroxy-3-methylglutaryl-CoA <=> 3-Methylglutaconyl-CoA + H2O (R02085, EC 4.2.1.18). Catalysed by methylglutaconyl-CoA hydratase: AS19_13100.
8) (S)-3-Hydroxy-3-methylglutaryl-CoA => Acetoacetate. (S)-3-Hydroxy-3-methylglutaryl-CoA <=> Acetyl-CoA + Acetoacetate (R01360, EC 4.1.3.4). Catalysed by hydroxymethylglutaryl-CoA lyase: AS19_27230.

Further reactions:
- (S)-2-Methylbutanoyl-CoA => 2-Methylbut-2-enoyl-CoA. (S)-2-Methylbutanoyl-CoA + Acceptor <=> 2-Methylbut-2-enoyl-CoA + Reduced acceptor (R03172, EC 1.3.8.7). Catalysed by acyl-CoA dehydrogenase: AS19_10190, AS19_13360, AS19_17580, AS19_18260, AS19_25820.
- 2-Methylbut-2-enoyl-CoA => (2S,3S)-3-Hydroxy-2-methylbutanoyl-CoA. (2S,3S)-3-Hydroxy-2-methylbutanoyl-CoA <=> 2-Methylbut-2-enoyl-CoA + H2O (R04204, EC 4.2.1.17). Catalysed by 3-hydroxyacyl-CoA dehydrogenase / enoyl-CoA hydratase / 3-hydroxybutyryl-CoA epimerase: AS19_16180; 3-hydroxyacyl-CoA dehydrogenase / enoyl-CoA hydratase / 3-hydroxybutyryl-CoA epimerase / enoyl-CoA isomerase: AS19_17070.
- (2S,3S)-3-Hydroxy-2-methylbutanoyl-CoA <=> 2-Methylacetoacetyl-CoA. (2S,3S)-3-Hydroxy-2-methylbutanoyl-CoA + NAD+ <=> 2-Methylacetoacetyl-CoA + NADH + H+ (R04203, EC 1.1.1.178, 1.1.1.35). Catalysed by 3-hydroxyacyl-CoA dehydrogenase / enoyl-CoA hydratase / 3-hydroxybutyryl-CoA epimerase: AS19_16180; 3-hydroxyacyl-CoA dehydrogenase / enoyl-CoA hydratase / 3-hydroxybutyryl-CoA epimerase / enoyl-CoA isomerase: AS19_17070; 3-hydroxyacyl-CoA dehydrogenase / 3-hydroxy-2-methylbutyryl-CoA dehydrogenase: AS19_06730.
- 2-Methylacetoacetyl-CoA => Propanoyl-CoA + Acetyl-CoA. Propanoyl-CoA + Acetyl-CoA <=> CoA + 2-Methylacetoacetyl-CoA (R00927, EC 2.3.1.16). Catalysed by acetyl-CoA acyltransferase: AS19_02620, AS19_17080, AS19_25120.
- Acetyl-CoA <=> Acetoacetyl-CoA. 2 Acetyl-CoA <=> CoA + Acetoacetyl-CoA (R00238, EC 2.3.1.16, 2.3.1.9). Catalysed by acetyl-CoA C-acetyltransferase: AS19_02620, AS19_06650, AS19_16190, AS19_17680; acetyl-CoA acyltransferase: AS19_02620, AS19_17080, AS19_25120.
- 2-Methylpropanoyl-CoA => 2-Methylprop-2-enoyl-CoA. 2-Methylpropanoyl-CoA + Acceptor <=> 2-Methylprop-2-enoyl-CoA + Reduced acceptor (R02661, EC 1.3.8.7). Catalysed by acyl-CoA dehydrogenase: AS19_10190, AS19_13360, AS19_17580, AS19_18260, AS19_25820.
- 2-Methylprop-2-enoyl-CoA => (S)-3-Hydroxyisobutyryl-CoA. 2-Methylprop-2-enoyl-CoA + H2O <=> (S)-3-Hydroxyisobutyryl-CoA (R04224, EC 4.2.1.17). Catalysed by 3-hydroxyacyl-CoA dehydrogenase / enoyl-CoA hydratase / 3-hydroxybutyryl-CoA epimerase: AS19_16180; 3-hydroxyacyl-CoA dehydrogenase / enoyl-CoA hydratase / 3-hydroxybutyryl-CoA epimerase / enoyl-CoA isomerase: AS19_17070.
- (S)-3-Hydroxyisobutyrate <=> (S)-Methylmalonate semialdehyde. (S)-3-Hydroxyisobutyrate + NAD+ <=> (S)-Methylmalonate semialdehyde + NADH + H+ (R05066, EC 1.1.1.31). Catalysed by 3-hydroxyisobutyrate dehydrogenase: AS19_00230.
- (S)-Methylmalonate semialdehyde => Methylmalonate. (S)-Methylmalonate semialdehyde + NAD+ + H2O <=> Methylmalonate + NADH + H+ (R03869, EC 1.2.1.3). Catalysed by aldehyde dehydrogenase (NAD+): AS19_10240, AS19_27660.
- 3-Methylcrotonyl-CoA <=> 3-Hydroxyisovaleryl-CoA. 3-Hydroxyisovaleryl-CoA <=> 3-Methylcrotonyl-CoA + H2O (R04137, EC 4.2.1.17). Catalysed by 3-hydroxyacyl-CoA dehydrogenase / enoyl-CoA hydratase / 3-hydroxybutyryl-CoA epimerase: AS19_16180; 3-hydroxyacyl-CoA dehydrogenase / enoyl-CoA hydratase / 3-hydroxybutyryl-CoA epimerase / enoyl-CoA isomerase: AS19_17070.
- Acetoacetate => Acetoacetyl-CoA. ATP + Acetoacetate + CoA <=> AMP + Diphosphate + Acetoacetyl-CoA (R01357, EC 6.2.1.16). Catalysed by acetoacetyl-CoA synthetase: AS19_13080.
- L-Valine <=> 3-Methyl-2-oxobutanoic acid. L-Valine + 2-Oxoglutarate <=> 3-Methyl-2-oxobutanoic acid + L-Glutamate (R01214, EC 2.6.1.42). Catalysed by branched-chain amino acid aminotransferase: AS19_23640.
- 2-Methyl-3-oxopropanoate => Propanoyl-CoA. 2-Methyl-3-oxopropanoate + CoA + NAD+ <=> Propanoyl-CoA + CO2 + NADH + H+ (R00922, EC 1.2.1.27). Catalysed by malonate-semialdehyde dehydrogenase (acetylating) / methylmalonate-semialdehyde dehydrogenase: AS19_00210.
- L-Isoleucine <=> (S)-3-Methyl-2-oxopentanoic acid. L-Isoleucine + 2-Oxoglutarate <=> (S)-3-Methyl-2-oxopentanoic acid + L-Glutamate (R02199, EC 2.6.1.42). Catalysed by branched-chain amino acid aminotransferase: AS19_23640.

The pathway described above: Valine, leucine and isoleucine degradation - Alcanivorax sp. NBRC 101098
KEGG pathway aln00280
Class: Metabolism > Amino acid metabolism
